# Metabolic pathways - Rhodothermus marinus DSM 4252 (part 2 of 7)
KEGG pathway rmr01100
Organism: Rhodothermus marinus DSM 4252 (Prokaryotes > Bacteria > Rhodothermota > Rhodothermus)
The steps and any description are KEGG's general ones. This genome's genes are matched to them by orthology.

PreQ1 biosynthesis, GTP => 7-Aminomethyl-7-deazaguanine (module M00988, complete in this genome)
Step 3: 2,5-Diaminopyrimidine nucleoside triphosphate <=> 2,5-Diamino-6-(5'-triphosphoryl-3',4'-trihydroxy-2'-oxopentyl)-amino-4-oxopyrimidine. Reaction R05048 (Rmar_0193), as in step 3 of module M00126.
Step 4: 2,5-Diamino-6-(5'-triphosphoryl-3',4'-trihydroxy-2'-oxopentyl)-amino-4-oxopyrimidine <=> 7,8-Dihydroneopterin 3'-triphosphate. Reaction R04639 (Rmar_0193), as in step 4 of module M00126.
Step 5: 7,8-Dihydroneopterin 3'-triphosphate <=> 6-Carboxy-5,6,7,8-tetrahydropterin. 7,8-Dihydroneopterin 3'-triphosphate + H2O <=> 6-Carboxy-5,6,7,8-tetrahydropterin + Acetaldehyde + Triphosphate (R09959, EC 4.1.2.50). Catalysed by 6-pyruvoyltetrahydropterin/6-carboxytetrahydropterin synthase: Rmar_0192, Rmar_0320.
Step 6: 6-Carboxy-5,6,7,8-tetrahydropterin <=> 7-Carboxy-7-carbaguanine. 6-Carboxy-5,6,7,8-tetrahydropterin <=> 7-Carboxy-7-carbaguanine + Ammonia (R10002, EC 4.3.99.3). Catalysed by 7-carboxy-7-deazaguanine synthase: Rmar_0318.
Step 7: 7-Carboxy-7-carbaguanine <=> 7-Cyano-7-carbaguanine. 2 ATP + Ammonia + 7-Carboxy-7-carbaguanine <=> 2 AMP + 2 Diphosphate + 7-Cyano-7-carbaguanine (R09978, EC 6.3.4.20). Catalysed by 7-cyano-7-deazaguanine synthase: Rmar_0319.
Step 8: 7-Cyano-7-carbaguanine <=> 7-Aminomethyl-7-carbaguanine. 7-Aminomethyl-7-carbaguanine + 2 NADP+ <=> 7-Cyano-7-carbaguanine + 2 NADPH + 2 H+ (R07605, EC 1.7.1.13). Catalysed by 7-cyano-7-deazaguanine reductase: Rmar_0321.

Shikimate pathway, phosphoenolpyruvate + erythrose-4P => chorismate (module M00022, complete in this genome)
Step 1: Phosphoenolpyruvate + D-Erythrose 4-phosphate <=> 2-Dehydro-3-deoxy-D-arabino-heptonate 7-phosphate. Phosphoenolpyruvate + D-Erythrose 4-phosphate + H2O <=> 2-Dehydro-3-deoxy-D-arabino-heptonate 7-phosphate + Orthophosphate (R01826, EC 2.5.1.54). Catalysed by 3-deoxy-7-phosphoheptulonate synthase: Rmar_0597.
Step 2: 2-Dehydro-3-deoxy-D-arabino-heptonate 7-phosphate <=> 3-Dehydroquinate. 2-Dehydro-3-deoxy-D-arabino-heptonate 7-phosphate <=> 3-Dehydroquinate + Orthophosphate (R03083, EC 4.2.3.4). Catalysed by 3-dehydroquinate synthase: Rmar_1202.
Step 3: 3-Dehydroquinate <=> 3-Dehydroshikimate. 3-Dehydroquinate <=> 3-Dehydroshikimate + H2O (R03084, EC 4.2.1.10). Catalysed by 3-dehydroquinate dehydratase II: Rmar_0204.
Step 4: 3-Dehydroshikimate <=> Shikimate. Shikimate + NADP+ <=> 3-Dehydroshikimate + NADPH + H+ (R02413, EC 1.1.1.25). Catalysed by shikimate dehydrogenase: Rmar_0148.
Step 5: Shikimate <=> Shikimate 3-phosphate. ATP + Shikimate <=> ADP + Shikimate 3-phosphate (R02412, EC 2.7.1.71). Catalysed by shikimate kinase: Rmar_2486.
Step 6: Shikimate 3-phosphate <=> 5-O-(1-Carboxyvinyl)-3-phosphoshikimate. Phosphoenolpyruvate + Shikimate 3-phosphate <=> Orthophosphate + 5-O-(1-Carboxyvinyl)-3-phosphoshikimate (R03460, EC 2.5.1.19). Catalysed by 3-phosphoshikimate 1-carboxyvinyltransferase: Rmar_2502.
Step 7: 5-O-(1-Carboxyvinyl)-3-phosphoshikimate <=> Chorismate. 5-O-(1-Carboxyvinyl)-3-phosphoshikimate <=> Chorismate + Orthophosphate (R01714, EC 4.2.3.5). Catalysed by chorismate synthase: Rmar_1849.

Methylcitrate cycle (module M00982, complete in this genome)
Step 1: Oxaloacetate + Propanoyl-CoA <=> 2-Methylcitrate. 2-Methylcitrate + CoA <=> Propanoyl-CoA + Oxaloacetate + H2O (R00931, EC 2.3.3.5). Catalysed by 2-methylcitrate synthase: Rmar_0100.
Step 2: 2-Methylcitrate <=> 2-Methyl-trans-aconitate. Reaction R11263. No gene is listed for this step.
Step 3: 2-Methyl-trans-aconitate <=> (Z)-But-2-ene-1,2,3-tricarboxylate. Reaction R11264. No gene is listed for this step.
- Alternative to steps 2-3: 2-Methylcitrate <=> (Z)-But-2-ene-1,2,3-tricarboxylate. 2-Methylcitrate <=> (Z)-But-2-ene-1,2,3-tricarboxylate + H2O (R04424, EC 4.2.1.79). Catalysed by 2-methylcitrate dehydratase: Rmar_0042.
Step 4: (Z)-But-2-ene-1,2,3-tricarboxylate <=> (2S,3R)-3-Hydroxybutane-1,2,3-tricarboxylate. (2S,3R)-3-Hydroxybutane-1,2,3-tricarboxylate <=> (Z)-But-2-ene-1,2,3-tricarboxylate + H2O (R04425, EC 4.2.1.99). Catalysed by aconitate hydratase A / 2-methylisocitrate dehydratase: Rmar_2084.
Step 5: (2S,3R)-3-Hydroxybutane-1,2,3-tricarboxylate <=> Succinate. (2S,3R)-3-Hydroxybutane-1,2,3-tricarboxylate <=> Pyruvate + Succinate (R00409, EC 4.1.3.30). Catalysed by isocitrate/methylisocitrate lyase: Rmar_2249; methylisocitrate lyase: Rmar_0101.
Step 6: Succinate <=> Fumarate. Reaction R02164 (Rmar_0210, Rmar_0211, Rmar_0208, Rmar_0209), as in step 8 of module M00009.
Step 7: Fumarate <=> (S)-Malate. Reaction R01082 (Rmar_0748), as in step 9 of module M00009.
Step 8: (S)-Malate <=> Oxaloacetate. Reaction R00342 (Rmar_0912), as in step 10 of module M00009.

Tryptophan biosynthesis, chorismate => tryptophan (module M00023, complete in this genome)
Step 1: Chorismate <=> Anthranilate. Chorismate + Ammonia <=> Anthranilate + Pyruvate + H2O (R00985, EC 4.1.3.27). Catalysed by anthranilate synthase component I: Rmar_1042; anthranilate synthase component II: Rmar_1045. Alternatively: Chorismate + L-Glutamine <=> Anthranilate + Pyruvate + L-Glutamate (R00986, EC 4.1.3.27). Catalysed by anthranilate synthase component I: Rmar_1042; anthranilate synthase component II: Rmar_1045.
Step 2: Anthranilate <=> N-(5-Phospho-D-ribosyl)anthranilate. N-(5-Phospho-D-ribosyl)anthranilate + Diphosphate <=> Anthranilate + 5-Phospho-alpha-D-ribose 1-diphosphate (R01073, EC 2.4.2.18). Catalysed by anthranilate phosphoribosyltransferase: Rmar_1046, Rmar_2358.
Step 3: N-(5-Phospho-D-ribosyl)anthranilate <=> 1-(2-Carboxyphenylamino)-1-deoxy-D-ribulose 5-phosphate (R03509, EC 5.3.1.24). Catalysed by phosphoribosylanthranilate isomerase: Rmar_1048.
Step 4: 1-(2-Carboxyphenylamino)-1-deoxy-D-ribulose 5-phosphate <=> Indoleglycerol phosphate. 1-(2-Carboxyphenylamino)-1-deoxy-D-ribulose 5-phosphate <=> Indoleglycerol phosphate + CO2 + H2O (R03508, EC 4.1.1.48). Catalysed by indole-3-glycerol phosphate synthase: Rmar_1047.
Step 5: Indoleglycerol phosphate <=> L-Tryptophan. L-Serine + Indoleglycerol phosphate <=> L-Tryptophan + D-Glyceraldehyde 3-phosphate + H2O (R02722, EC 4.2.1.20). Catalysed by tryptophan synthase alpha chain: Rmar_1050; tryptophan synthase beta chain: Rmar_1049; tryptophan synthase beta chain: Rmar_1294.

Glyoxylate cycle (module M00012, complete in this genome)
Step 1: Acetyl-CoA + Oxaloacetate <=> Citrate. Reaction R00351 (Rmar_2224, Rmar_0100), as in step 1 of module M00009.
Step 2: Citrate <=> cis-Aconitate. Reaction R01325 (Rmar_2084), as in step 2 of module M00009.
Step 3: cis-Aconitate <=> Isocitrate. Reaction R01900 (Rmar_2084), as in step 2 of module M00009.
Step 4: Isocitrate <=> Glyoxylate. Isocitrate <=> Succinate + Glyoxylate (R00479, EC 4.1.3.1). Catalysed by isocitrate/methylisocitrate lyase: Rmar_2249.
Step 5: Acetyl-CoA + Glyoxylate <=> (S)-Malate. (S)-Malate + CoA <=> Acetyl-CoA + H2O + Glyoxylate (R00472, EC 2.3.3.9). Catalysed by malate synthase: Rmar_2163.
Step 6: (S)-Malate <=> Oxaloacetate. Reaction R00342 (Rmar_0912), as in step 10 of module M00009.

Threonine biosynthesis, aspartate => homoserine => threonine (module M00018, complete in this genome)
Step 1: L-Aspartate <=> 4-Phospho-L-aspartate. ATP + L-Aspartate <=> ADP + 4-Phospho-L-aspartate (R00480, EC 2.7.2.4). Catalysed by aspartate kinase: Rmar_0931; bifunctional aspartokinase / homoserine dehydrogenase 1: Rmar_2222; bifunctional diaminopimelate decarboxylase / aspartate kinase: Rmar_1656.
Step 2: 4-Phospho-L-aspartate <=> L-Aspartate 4-semialdehyde. L-Aspartate 4-semialdehyde + Orthophosphate + NADP+ <=> 4-Phospho-L-aspartate + NADPH + H+ (R02291, EC 1.2.1.11). Catalysed by aspartate-semialdehyde dehydrogenase: Rmar_0932.
Step 3: L-Aspartate 4-semialdehyde <=> L-Homoserine. L-Homoserine + NAD+ <=> L-Aspartate 4-semialdehyde + NADH + H+ (R01773, EC 1.1.1.3). Catalysed by bifunctional aspartokinase / homoserine dehydrogenase 1: Rmar_2222. Alternatively: L-Homoserine + NADP+ <=> L-Aspartate 4-semialdehyde + NADPH + H+ (R01775, EC 1.1.1.3). Catalysed by bifunctional aspartokinase / homoserine dehydrogenase 1: Rmar_2222.
Step 4: L-Homoserine <=> O-Phospho-L-homoserine. ATP + L-Homoserine <=> ADP + O-Phospho-L-homoserine (R01771, EC 2.7.1.39). Catalysed by homoserine kinase: Rmar_1262.
Step 5: O-Phospho-L-homoserine <=> L-Threonine. O-Phospho-L-homoserine + H2O <=> L-Threonine + Orthophosphate (R01466, EC 4.2.3.1). Catalysed by threonine synthase: Rmar_0058, Rmar_1263.

Lycopene biosynthesis, geranylgeranyl-PP => lycopene (module M00097, complete in this genome)
Step 1: Geranylgeranyl diphosphate <=> Prephytoene diphosphate. 2 Geranylgeranyl diphosphate <=> Diphosphate + Prephytoene diphosphate (R02065, EC 2.5.1.32). Catalysed by 15-cis-phytoene synthase: Rmar_1601.
Step 2: Prephytoene diphosphate <=> 15-cis-Phytoene. Prephytoene diphosphate <=> Diphosphate + 15-cis-Phytoene (R04218, EC 2.5.1.32). Catalysed by 15-cis-phytoene synthase: Rmar_1601.
Step 3: 15-cis-Phytoene <=> 15,9'-dicis-Phytofluene. Reaction R09653. No gene is listed for this step.
Step 4: 15,9'-dicis-Phytofluene <=> 9,15,9'-tricis-zeta-Carotene. Reaction R09654. No gene is listed for this step.
Step 5: 9,15,9'-tricis-zeta-Carotene <=> 9,9'-dicis-zeta-Carotene. Reaction R09655. No gene is listed for this step.
Step 6: 9,9'-dicis-zeta-Carotene <=> 7,9,9'-tricis-Neurosporene. Reaction R09656. No gene is listed for this step.
Step 7: 7,9,9'-tricis-Neurosporene <=> 7,9,7',9'-tetracis-Lycopene. Reaction R09658. No gene is listed for this step.
Step 8: 7,9,7',9'-tetracis-Lycopene <=> Lycopene. Reaction R07512. No gene is listed for this step.
Step 9: From the product of step 2: 15-cis-Phytoene <=> all-trans-Phytofluene. 15-cis-Phytoene + Acceptor <=> all-trans-Phytofluene + Reduced acceptor (R09692, EC 1.3.99.28, 1.3.99.29, 1.3.99.31). Catalysed by phytoene desaturase: Rmar_1598.
Step 10: all-trans-Phytofluene <=> all-trans-zeta-Carotene. all-trans-Phytofluene + Acceptor <=> all-trans-zeta-Carotene + Reduced acceptor (R04787, EC 1.3.99.28, 1.3.99.29, 1.3.99.31). Catalysed by phytoene desaturase: Rmar_1598.
Step 11: all-trans-zeta-Carotene <=> all-trans-Neurosporene. all-trans-zeta-Carotene + Reduced acceptor + Oxygen <=> all-trans-Neurosporene + 2 H2O + Acceptor (R04798, EC 1.3.99.26, 1.3.99.28, 1.3.99.31). Catalysed by phytoene desaturase: Rmar_1598.
Step 12: all-trans-Neurosporene <=> Lycopene. all-trans-Neurosporene + Reduced acceptor + Oxygen <=> Lycopene + Acceptor + 2 H2O (R04800, EC 1.3.99.26, 1.3.99.31). Catalysed by phytoene desaturase: Rmar_1598.

Pyrimidine deoxyribonucleotide biosynthesis, UDP => dTTP (module M00938, complete in this genome)
Step 1: UDP <=> dUDP. Reaction R02018 (Rmar_0342, Rmar_0431, Rmar_2540, Rmar_0430), as in step 7 of module M00053.
Step 2: dUDP <=> dUTP. Reaction R02331 (Rmar_2216), as in step 8 of module M00053.
Step 3: dUTP <=> dUMP. dUTP + H2O <=> dUMP + Diphosphate (R02100, EC 3.6.1.23). Catalysed by dUTP diphosphatase: Rmar_2348.
Step 4: dUMP <=> dTMP. dUMP + 5,10-Methylenetetrahydrofolate <=> Dihydrofolate + dTMP (R02101, EC 2.1.1.45). Catalysed by thymidylate synthase: Rmar_0340.
Step 5: dTMP <=> dTDP. ATP + dTMP <=> ADP + dTDP (R02094, EC 2.7.4.9). Catalysed by dTMP kinase: Rmar_0158.
Step 6: dTDP <=> dTTP. ATP + dTDP <=> ADP + dTTP (R02093, EC 2.7.4.6). Catalysed by nucleoside-diphosphate kinase: Rmar_2216.

Guanine ribonucleotide biosynthesis, IMP => GDP,GTP (module M00050, complete in this genome)
Step 1: IMP <=> Xanthosine 5'-phosphate. IMP + NAD+ + H2O <=> Xanthosine 5'-phosphate + NADH + H+ (R01130, EC 1.1.1.205). Catalysed by IMP dehydrogenase: Rmar_1320.
Step 2: Xanthosine 5'-phosphate <=> GMP. ATP + Xanthosine 5'-phosphate + Ammonia <=> AMP + Diphosphate + GMP (R01230, EC 6.3.5.2). Catalysed by GMP synthase (glutamine-hydrolysing): Rmar_0677, Rmar_1509. Alternatively: ATP + Xanthosine 5'-phosphate + L-Glutamine + H2O <=> AMP + Diphosphate + GMP + L-Glutamate (R01231, EC 6.3.5.2). Catalysed by GMP synthase (glutamine-hydrolysing): Rmar_0677, Rmar_1509.
Step 3: GMP <=> GDP. ATP + GMP <=> ADP + GDP (R00332, EC 2.7.4.8). Catalysed by guanylate kinase: Rmar_0012.
Step 4: GDP <=> GTP. ATP + GDP <=> ADP + GTP (R00330, EC 2.7.4.6). Catalysed by nucleoside-diphosphate kinase: Rmar_2216.

Pyrimidine ribonucleotide biosynthesis, UMP => UDP/UTP,CDP/CTP (module M00052, complete in this genome)
Step 1: UMP <=> UDP. ATP + UMP <=> ADP + UDP (R00158, EC 2.7.4.22). Catalysed by uridylate kinase: Rmar_0009.
Step 2: UDP <=> UTP. ATP + UDP <=> ADP + UTP (R00156, EC 2.7.4.6). Catalysed by nucleoside-diphosphate kinase: Rmar_2216.
Step 3: UTP <=> CTP. ATP + UTP + Ammonia <=> ADP + Orthophosphate + CTP (R00571, EC 6.3.4.2). Catalysed by CTP synthase: Rmar_2712. Alternatively: ATP + UTP + L-Glutamine + H2O <=> ADP + Orthophosphate + CTP + L-Glutamate (R00573, EC 6.3.4.2). Catalysed by CTP synthase: Rmar_2712.
Step 4: CTP <=> CDP. ATP + CDP <=> ADP + CTP (R00570, EC 2.7.4.6). Catalysed by nucleoside-diphosphate kinase: Rmar_2216.

NAD biosynthesis, aspartate => quinolinate => NAD (module M00115, complete in this genome)
Step 1: L-Aspartate <=> Iminoaspartate. L-Aspartate + Oxygen <=> Iminoaspartate + Hydrogen peroxide (R00481, EC 1.4.3.16). Catalysed by L-aspartate oxidase: Rmar_1306.
Step 2: Iminoaspartate <=> Quinolinate. Quinolinate + 2 H2O + Orthophosphate <=> Iminoaspartate + Glycerone phosphate (R04292, EC 2.5.1.72). Catalysed by quinolinate synthase: Rmar_1795.
Step 3: Quinolinate <=> Nicotinate D-ribonucleotide. Nicotinate D-ribonucleotide + Diphosphate + CO2 <=> Quinolinate + 5-Phospho-alpha-D-ribose 1-diphosphate (R03348, EC 2.4.2.19). Catalysed by nicotinate-nucleotide pyrophosphorylase (carboxylating): Rmar_0217.
Step 4: Nicotinate D-ribonucleotide <=> Deamino-NAD+. ATP + Nicotinate D-ribonucleotide <=> Diphosphate + Deamino-NAD+ (R03005, EC 2.7.7.18). Catalysed by nicotinate-nucleotide adenylyltransferase: Rmar_0680.
Step 5: Deamino-NAD+ <=> NAD+. ATP + Deamino-NAD+ + L-Glutamine + H2O <=> AMP + Diphosphate + NAD+ + L-Glutamate (R00257, EC 6.3.5.1). Catalysed by NAD+ synthase (glutamine-hydrolysing): Rmar_2312.

Coenzyme A biosynthesis, pantothenate => CoA (module M00120, complete in this genome)
Step 1: Pantothenate <=> D-4'-Phosphopantothenate. ATP + Pantothenate <=> ADP + D-4'-Phosphopantothenate (R03018, EC 2.7.1.33). Catalysed by type III pantothenate kinase: Rmar_0383.
Step 2: D-4'-Phosphopantothenate <=> (R)-4'-Phosphopantothenoyl-L-cysteine. CTP + D-4'-Phosphopantothenate + L-Cysteine <=> CMP + Diphosphate + (R)-4'-Phosphopantothenoyl-L-cysteine (R04231, EC 6.3.2.5). Catalysed by phosphopantothenoylcysteine decarboxylase / phosphopantothenate---cysteine ligase: Rmar_0013.
Step 3: (R)-4'-Phosphopantothenoyl-L-cysteine <=> Pantetheine 4'-phosphate. (R)-4'-Phosphopantothenoyl-L-cysteine <=> Pantetheine 4'-phosphate + CO2 (R03269, EC 4.1.1.36). Catalysed by phosphopantothenoylcysteine decarboxylase / phosphopantothenate---cysteine ligase: Rmar_0013.
Step 4: Pantetheine 4'-phosphate <=> Dephospho-CoA. ATP + Pantetheine 4'-phosphate <=> Diphosphate + Dephospho-CoA (R03035, EC 2.7.7.3). Catalysed by pantetheine-phosphate adenylyltransferase: Rmar_0256.
Step 5: Dephospho-CoA <=> CoA. ATP + Dephospho-CoA <=> ADP + CoA (R00130, EC 2.7.1.24). Catalysed by dephospho-CoA kinase: Rmar_0189.

Biotin biosynthesis, pimeloyl-ACP/CoA => biotin (module M00123, complete in this genome)
Step 1: Pimeloyl-[acyl-carrier protein] <=> 8-Amino-7-oxononanoate. Pimeloyl-[acyl-carrier protein] + L-Alanine <=> 8-Amino-7-oxononanoate + Acyl-carrier protein + CO2 (R10124, EC 2.3.1.47). Catalysed by 8-amino-7-oxononanoate synthase: Rmar_0106, Rmar_0448.
Step 2: New starting compound: Pimeloyl-CoA <=> 8-Amino-7-oxononanoate. Pimeloyl-CoA + L-Alanine <=> 8-Amino-7-oxononanoate + CoA + CO2 (R03210, EC 2.3.1.47). Catalysed by 8-amino-7-oxononanoate synthase: Rmar_0106, Rmar_0448.
Step 3: 8-Amino-7-oxononanoate <=> 7,8-Diaminononanoate. S-Adenosyl-L-methionine + 8-Amino-7-oxononanoate <=> S-Adenosyl-4-methylthio-2-oxobutanoate + 7,8-Diaminononanoate (R03231, EC 2.6.1.62). Catalysed by adenosylmethionine---8-amino-7-oxononanoate aminotransferase: Rmar_0104.
Step 4: 7,8-Diaminononanoate <=> Dethiobiotin. ATP + 7,8-Diaminononanoate + CO2 <=> ADP + Orthophosphate + Dethiobiotin (R03182, EC 6.3.3.3). Catalysed by dethiobiotin synthetase: Rmar_0103.
Step 5: Dethiobiotin <=> Biotin. Dethiobiotin + Sulfur donor + 2 S-Adenosyl-L-methionine + 2 e- + 2 H+ <=> Biotin + 2 L-Methionine + 2 5'-Deoxyadenosine (R01078, EC 2.8.1.6). Catalysed by biotin synthase: Rmar_0107.

Molybdenum cofactor biosynthesis, GTP => molybdenum cofactor (module M00880, complete in this genome)
Step 1: GTP <=> (8S)-3',8-Cyclo-7,8-dihydroguanosine 5'-triphosphate. GTP + S-Adenosyl-L-methionine + Reduced acceptor <=> (8S)-3',8-Cyclo-7,8-dihydroguanosine 5'-triphosphate + 5'-Deoxyadenosine + L-Methionine + Acceptor (R09394, EC 4.1.99.22). Catalysed by GTP 3',8-cyclase: Rmar_2214.
Step 2: (8S)-3',8-Cyclo-7,8-dihydroguanosine 5'-triphosphate <=> Precursor Z. (8S)-3',8-Cyclo-7,8-dihydroguanosine 5'-triphosphate + H2O <=> Precursor Z + Diphosphate (R11372, EC 4.6.1.17). Catalysed by cyclic pyranopterin monophosphate synthase: Rmar_2365.
Step 3: Precursor Z <=> Molybdopterin. Precursor Z + 2 Thiocarboxy-[sulfur-carrier protein] <=> Molybdopterin + 2 Sulfur-carrier protein (R09395, EC 2.8.1.12). Catalysed by molybdopterin synthase catalytic subunit: Rmar_1336.
Step 4: Molybdopterin <=> Adenylated molybdopterin. ATP + Molybdopterin <=> Diphosphate + Adenylated molybdopterin (R09726, EC 2.7.7.75). Catalysed by molybdopterin adenylyltransferase: Rmar_0808.
Step 5: Adenylated molybdopterin <=> Molybdoenzyme molybdenum cofactor. Adenylated molybdopterin + Molybdate <=> Molybdoenzyme molybdenum cofactor + AMP + H2O (R09735, EC 2.10.1.1). Catalysed by molybdopterin molybdotransferase: Rmar_0034.

UDP-ManNAc3NAcA biosynthesis, UDP-GlcNAc => UDP-ManNAc3NAcA (module M01035, complete in this genome)
Step 1: UDP-N-acetyl-alpha-D-glucosamine <=> UDP-N-acetyl-2-amino-2-deoxy-D-glucuronate. UDP-N-acetyl-alpha-D-glucosamine + 2 NAD+ + H2O <=> UDP-N-acetyl-2-amino-2-deoxy-D-glucuronate + 2 NADH + 2 H+ (R00421, EC 1.1.1.136). Catalysed by UDP-N-acetyl-D-glucosamine dehydrogenase: Rmar_1675.
Step 2: UDP-N-acetyl-2-amino-2-deoxy-D-glucuronate <=> UDP-2-acetamido-2-deoxy-alpha-D-ribo-hex-3-uluronate. UDP-N-acetyl-2-amino-2-deoxy-D-glucuronate + NAD+ <=> UDP-2-acetamido-2-deoxy-alpha-D-ribo-hex-3-uluronate + NADH + H+ (R10140, EC 1.1.1.335). Catalysed by UDP-N-acetyl-2-amino-2-deoxyglucuronate dehydrogenase: Rmar_1674.
Step 3: UDP-2-acetamido-2-deoxy-alpha-D-ribo-hex-3-uluronate <=> UDP-2-acetamido-3-amino-2,3-dideoxy-alpha-D-glucuronate. UDP-2-acetamido-2-deoxy-alpha-D-ribo-hex-3-uluronate + L-Glutamate <=> UDP-2-acetamido-3-amino-2,3-dideoxy-alpha-D-glucuronate + 2-Oxoglutarate (R10141, EC 2.6.1.98). Catalysed by UDP-2-acetamido-2-deoxy-ribo-hexuluronate aminotransferase: Rmar_0724.
Step 4: UDP-2-acetamido-3-amino-2,3-dideoxy-alpha-D-glucuronate <=> UDP-2,3-diacetamido-2,3-dideoxy-alpha-D-glucuronate. Acetyl-CoA + UDP-2-acetamido-3-amino-2,3-dideoxy-alpha-D-glucuronate <=> CoA + UDP-2,3-diacetamido-2,3-dideoxy-alpha-D-glucuronate (R10100, EC 2.3.1.201). Catalysed by UDP-2-acetamido-3-amino-2,3-dideoxy-glucuronate N-acetyltransferase: Rmar_1673.
Step 5: UDP-2,3-diacetamido-2,3-dideoxy-alpha-D-glucuronate <=> UDP-2,3-diacetamido-2,3-dideoxy-alpha-D-mannuronate (R09600, EC 5.1.3.23). Catalysed by UDP-GlcNAc3NAcA epimerase: Rmar_0573.

Adenine ribonucleotide biosynthesis, IMP => ADP,ATP (module M00049, complete in this genome)
Step 1: IMP <=> N6-(1,2-Dicarboxyethyl)-AMP. GTP + IMP + L-Aspartate <=> GDP + Orthophosphate + N6-(1,2-Dicarboxyethyl)-AMP (R01135, EC 6.3.4.4). Catalysed by adenylosuccinate synthase: Rmar_1452.
Step 2: N6-(1,2-Dicarboxyethyl)-AMP <=> AMP. N6-(1,2-Dicarboxyethyl)-AMP <=> Fumarate + AMP (R01083, EC 4.3.2.2). Catalysed by adenylosuccinate lyase: Rmar_2151.
Step 3: AMP <=> ADP. ATP + AMP <=> 2 ADP (R00127, EC 2.7.4.3). Catalysed by adenylate kinase: Rmar_1234.
Step 4: ADP <=> ATP. ATP + NDP <=> ADP + Nucleoside triphosphate (R00331, EC 2.7.4.6). Catalysed by nucleoside-diphosphate kinase: Rmar_2216.

Histidine degradation, histidine => N-formiminoglutamate => glutamate (module M00045, complete in this genome)
Step 1: L-Histidine <=> Urocanate. L-Histidine <=> Urocanate + Ammonia (R01168, EC 4.3.1.3). Catalysed by histidine ammonia-lyase: Rmar_1594.
Step 2: Urocanate <=> 4-Imidazolone-5-propanoate. 4-Imidazolone-5-propanoate <=> Urocanate + H2O (R02914, EC 4.2.1.49). Catalysed by urocanate hydratase: Rmar_1593.
Step 3: 4-Imidazolone-5-propanoate <=> N-Formimino-L-glutamate. 4-Imidazolone-5-propanoate + H2O <=> N-Formimino-L-glutamate (R02288, EC 3.5.2.7). Catalysed by imidazolonepropionase: Rmar_1595.
Step 4: N-Formimino-L-glutamate <=> N-Formyl-L-glutamate. Reaction R02286. No gene is listed for this step.
Step 5: N-Formyl-L-glutamate <=> L-Glutamate. Reaction R00525. No gene is listed for this step.
- Alternative to steps 4-5: N-Formimino-L-glutamate <=> L-Glutamate. N-Formimino-L-glutamate + H2O <=> L-Glutamate + Formamide (R02285, EC 3.5.3.8). Catalysed by formiminoglutamase: Rmar_1596.

Glycine cleavage system (module M00621, complete in this genome)
Step 1: Glycine + Lipoylprotein <=> [Protein]-S8-aminomethyldihydrolipoyllysine + CO2 (R03425, EC 1.4.4.2). Catalysed by glycine cleavage system P protein (glycine dehydrogenase): Rmar_2659.
Step 2: [Protein]-S8-aminomethyldihydrolipoyllysine + Tetrahydrofolate <=> Dihydrolipoylprotein + 5,10-Methylenetetrahydrofolate + Ammonia (R04125, EC 2.1.2.10). Catalysed by glycine cleavage system T protein (aminomethyltransferase): Rmar_1804.
Step 3: Dihydrolipoylprotein <=> Lipoylprotein. Dihydrolipoylprotein + NAD+ <=> Lipoylprotein + NADH + H+ (R03815, EC 1.8.1.4). Catalysed by dihydrolipoyl dehydrogenase: Rmar_1972.
Step 4: From the substrate of step 2: Glycine + Tetrahydrofolate <=> Ammonia + 5,10-Methylenetetrahydrofolate. Glycine + Tetrahydrofolate + NAD+ <=> 5,10-Methylenetetrahydrofolate + Ammonia + CO2 + NADH + H+ (R01221, EC 1.4.1.27). Catalysed by glycine cleavage system P protein (glycine dehydrogenase): Rmar_2659; dihydrolipoyl dehydrogenase: Rmar_1972; glycine cleavage system T protein (aminomethyltransferase): Rmar_1804; glycine cleavage system H protein: Rmar_0676.

Galactose degradation, Leloir pathway, galactose => alpha-D-glucose-1P (module M00632, complete in this genome)
Step 1: D-Galactose <=> alpha-D-Galactose (R10619, EC 5.1.3.3). Catalysed by aldose 1-epimerase: Rmar_0474.
Step 2: alpha-D-Galactose <=> alpha-D-Galactose 1-phosphate. ATP + alpha-D-Galactose <=> ADP + alpha-D-Galactose 1-phosphate (R01092, EC 2.7.1.6). Catalysed by galactokinase: Rmar_0490, Rmar_2550.
Step 3: alpha-D-Galactose 1-phosphate + UDP-glucose <=> UDP-alpha-D-galactose + D-Glucose 1-phosphate. UDP-glucose + alpha-D-Galactose 1-phosphate <=> D-Glucose 1-phosphate + UDP-alpha-D-galactose (R00955, EC 2.7.7.12). Catalysed by UDPglucose--hexose-1-phosphate uridylyltransferase: Rmar_0492.
Step 4: UDP-alpha-D-galactose <=> UDP-glucose. UDP-glucose <=> UDP-alpha-D-galactose (R00291, EC 5.1.3.2). Catalysed by UDP-glucose 4-epimerase: Rmar_1133, Rmar_1316.

Leucine biosynthesis, 2-oxoisovalerate => 2-oxoisocaproate (module M00432, complete in this genome)
Step 1: 3-Methyl-2-oxobutanoic acid + Acetyl-CoA <=> alpha-Isopropylmalate. alpha-Isopropylmalate + CoA <=> Acetyl-CoA + 3-Methyl-2-oxobutanoic acid + H2O (R01213, EC 2.3.3.13). Catalysed by 2-isopropylmalate synthase: Rmar_0740, Rmar_0743.
Step 2: alpha-Isopropylmalate => (2R,3S)-3-Isopropylmalate. alpha-Isopropylmalate <=> 2-Isopropylmaleate + H2O (R03968, EC 4.2.1.33). Catalysed by 3-isopropylmalate/(R)-2-methylmalate dehydratase large subunit: Rmar_0741; 3-isopropylmalate/(R)-2-methylmalate dehydratase small subunit: Rmar_0742. Then: (2R,3S)-3-Isopropylmalate <=> 2-Isopropylmaleate + H2O (R04001, EC 4.2.1.33). Catalysed by 3-isopropylmalate/(R)-2-methylmalate dehydratase large subunit: Rmar_0741; 3-isopropylmalate/(R)-2-methylmalate dehydratase small subunit: Rmar_0742.
Step 3: (2R,3S)-3-Isopropylmalate <=> 4-Methyl-2-oxopentanoate. (2R,3S)-3-Isopropylmalate + NAD+ <=> (2S)-2-Isopropyl-3-oxosuccinate + NADH + H+ (R04426, EC 1.1.1.85). Catalysed by 3-isopropylmalate dehydrogenase: Rmar_0739. Then: 4-Methyl-2-oxopentanoate + CO2 <=> (2S)-2-Isopropyl-3-oxosuccinate (R01652). Non-enzymatic.

Fatty acid biosynthesis, initiation (module M00082, complete in this genome)
Step 1: Acetyl-CoA <=> Malonyl-CoA. ATP + Acetyl-CoA + HCO3- <=> ADP + Orthophosphate + Malonyl-CoA (R00742, EC 6.4.1.2). Catalysed by acetyl-CoA carboxylase, biotin carboxylase subunit: Rmar_0675; acetyl-CoA carboxylase carboxyl transferase subunit alpha: Rmar_0219; acetyl-CoA carboxylase carboxyl transferase subunit beta: Rmar_2257; acetyl-CoA carboxylase biotin carboxyl carrier protein: Rmar_0674.
Step 2: Malonyl-CoA <=> Malonyl-[acyl-carrier protein]. Malonyl-CoA + Acyl-carrier protein <=> CoA + Malonyl-[acyl-carrier protein] (R01626, EC 2.3.1.39). Catalysed by [acyl-carrier-protein] S-malonyltransferase: Rmar_2802.
Step 3: From the substrate of step 1: Acetyl-CoA <=> Acetyl-[acyl-carrier protein]. Reaction R01624. No gene is listed for this step.
Step 4: Acetyl-[acyl-carrier protein] + Malonyl-[acyl-carrier protein] <=> Acetoacetyl-[acp]. Acetyl-[acyl-carrier protein] + Malonyl-[acyl-carrier protein] <=> Acetoacetyl-[acp] + CO2 + Acyl-carrier protein (R04355, EC 2.3.1.179). Catalysed by 3-oxoacyl-[acyl-carrier-protein] synthase II: Rmar_2548, Rmar_2690.
- Alternative to steps 3-4: Acetyl-CoA + Malonyl-[acyl-carrier protein] <=> Acetoacetyl-[acp]. Acetyl-CoA + Malonyl-[acyl-carrier protein] <=> Acetoacetyl-[acp] + CoA + CO2 (R10707, EC 2.3.1.180). Catalysed by 3-oxoacyl-[acyl-carrier-protein] synthase III: Rmar_0105, Rmar_2449, Rmar_2803.

dTDP-L-Rha biosynthesis, Glc-1P => dTDP-L-Rha (module M00793, complete in this genome)
Step 1: D-Glucose 1-phosphate <=> dTDP-glucose. dTTP + D-Glucose 1-phosphate <=> Diphosphate + dTDP-glucose (R02328, EC 2.7.7.24). Catalysed by glucose-1-phosphate thymidylyltransferase: Rmar_0729, Rmar_1351.
Step 2: dTDP-glucose <=> dTDP-4-oxo-6-deoxy-D-glucose. dTDP-glucose <=> dTDP-4-oxo-6-deoxy-D-glucose + H2O (R06513, EC 4.2.1.46). Catalysed by dTDP-glucose 4,6-dehydratase: Rmar_1350, Rmar_1858.
Step 3: dTDP-4-oxo-6-deoxy-D-glucose <=> dTDP-4-dehydro-beta-L-rhamnose (R06514, EC 5.1.3.13). Catalysed by dTDP-4-dehydrorhamnose 3,5-epimerase: Rmar_1352.
Step 4: dTDP-4-dehydro-beta-L-rhamnose <=> dTDP-L-rhamnose. dTDP-L-rhamnose + NADP+ <=> dTDP-4-dehydro-beta-L-rhamnose + NADPH + H+ (R02777, EC 1.1.1.133). Catalysed by dTDP-4-dehydrorhamnose reductase: Rmar_1967.

Lipoic acid biosynthesis, plants and bacteria, octanoyl-ACP => dihydrolipoyl-E2/H (module M00881, complete in this genome)
Step 1: Octanoyl-[acp] <=> [Lipoyl-carrier protein E2]-N6-octanoyl-L-lysine. Octanoyl-[acp] + Lipoyl-carrier protein E2 <=> [Lipoyl-carrier protein E2]-N6-octanoyl-L-lysine + Acyl-carrier protein (R12427, EC 2.3.1.181). Catalysed by lipoyl(octanoyl) transferase: Rmar_2259.
Step 2: [Lipoyl-carrier protein E2]-N6-octanoyl-L-lysine <=> Enzyme N6-(dihydrolipoyl)lysine. [Lipoyl-carrier protein E2]-N6-octanoyl-L-lysine + [Fe-S] cluster scaffold protein carrying a [4Fe-4S]2+ cluster + 2 S-Adenosyl-L-methionine + 2 Reduced [2Fe-2S] ferredoxin + 8 H+ <=> Enzyme N6-(dihydrolipoyl)lysine + [Fe-S] cluster scaffold protein + 2 Hydrogen sulfide + 4 Fe2+ + 2 L-Methionine + 2 5'-Deoxyadenosine + 2 Oxidized [2Fe-2S] ferredoxin (R12423, EC 2.8.1.8). Catalysed by lipoyl synthase: Rmar_2195.
Step 3: From the substrate of step 1: Octanoyl-[acp] <=> [Glycine cleavage system H]-N6-octanoyl-L-lysine. Octanoyl-[acp] + Glycine cleavage system H <=> [Glycine cleavage system H]-N6-octanoyl-L-lysine + Acyl-carrier protein (R12428, EC 2.3.1.181). Catalysed by lipoyl(octanoyl) transferase: Rmar_2259.
Step 4: [Glycine cleavage system H]-N6-octanoyl-L-lysine <=> Dihydrolipoylprotein. [Glycine cleavage system H]-N6-octanoyl-L-lysine + [Fe-S] cluster scaffold protein carrying a [4Fe-4S]2+ cluster + 2 S-Adenosyl-L-methionine + 2 Reduced [2Fe-2S] ferredoxin + 8 H+ <=> Dihydrolipoylprotein + [Fe-S] cluster scaffold protein + 2 Hydrogen sulfide + 4 Fe2+ + 2 L-Methionine + 2 5'-Deoxyadenosine + 2 Oxidized [2Fe-2S] ferredoxin (R12424, EC 2.8.1.8). Catalysed by lipoyl synthase: Rmar_2195.

Assimilatory nitrate reduction, nitrate => ammonia (module M00531, complete in this genome)
Step 1: Nitrate <=> Nitrite. Nitrite + H2O + 2 Oxidized ferredoxin <=> Nitrate + 2 Reduced ferredoxin (R00791, EC 1.7.7.2). Catalysed by ferredoxin-nitrate reductase: Rmar_2777. Alternatively: Nitrite + Acceptor + H2O <=> Nitrate + Reduced acceptor (R00798, EC 1.7.99.-). Catalysed by nitrate reductase (cytochrome): Rmar_0413.
Step 2: Nitrite <=> Ammonia. Ammonia + 2 H2O + 6 Oxidized ferredoxin <=> Nitrite + 6 Reduced ferredoxin + 6 H+ (R00790, EC 1.7.7.1). Catalysed by ferredoxin-nitrite reductase: Rmar_2774.

Pyruvate oxidation, pyruvate => acetyl-CoA (module M00307, complete in this genome)
Step 1: Pyruvate + Thiamin diphosphate => 2-(alpha-Hydroxyethyl)thiamine diphosphate. Pyruvate + Thiamin diphosphate <=> 2-(alpha-Hydroxyethyl)thiamine diphosphate + CO2 (R00014, EC 1.2.4.1, 2.2.1.6). Catalysed by pyruvate dehydrogenase E1 component subunit alpha: Rmar_1398; pyruvate dehydrogenase E1 component subunit beta: Rmar_1397; acetolactate synthase I/II/III large subunit: Rmar_0736, Rmar_1444; acetolactate synthase I/III small subunit: Rmar_0737.
Step 2: 2-(alpha-Hydroxyethyl)thiamine diphosphate + Enzyme N6-(lipoyl)lysine <=> [Dihydrolipoyllysine-residue acetyltransferase] S-acetyldihydrolipoyllysine + Thiamin diphosphate (R03270, EC 1.2.4.1). Catalysed by pyruvate dehydrogenase E1 component subunit alpha: Rmar_1398; pyruvate dehydrogenase E1 component subunit beta: Rmar_1397.
Step 3: [Dihydrolipoyllysine-residue acetyltransferase] S-acetyldihydrolipoyllysine => Acetyl-CoA + Enzyme N6-(dihydrolipoyl)lysine. Acetyl-CoA + Enzyme N6-(dihydrolipoyl)lysine <=> CoA + [Dihydrolipoyllysine-residue acetyltransferase] S-acetyldihydrolipoyllysine (R02569, EC 2.3.1.12). Catalysed by pyruvate dehydrogenase E2 component (dihydrolipoyllysine-residue acetyltransferase): Rmar_1396, Rmar_2411.
- Alternative to steps 1-3: Pyruvate <=> Acetyl-CoA. Pyruvate + CoA + NAD+ <=> Acetyl-CoA + CO2 + NADH + H+ (R00209, EC 1.2.1.104). Catalysed by pyruvate dehydrogenase E1 component subunit alpha: Rmar_1398; pyruvate dehydrogenase E1 component subunit beta: Rmar_1397; dihydrolipoyl dehydrogenase: Rmar_1972; pyruvate dehydrogenase E2 component (dihydrolipoyllysine-residue acetyltransferase): Rmar_1396, Rmar_2411. Alternatively: 2 Reduced ferredoxin + Acetyl-CoA + CO2 + 2 H+ <=> 2 Oxidized ferredoxin + Pyruvate + CoA (R01196, EC 1.2.7.1, 1.2.7.11). Catalysed by pyruvate ferredoxin oxidoreductase alpha subunit: Rmar_2584; pyruvate ferredoxin oxidoreductase beta subunit: Rmar_2585; pyruvate ferredoxin oxidoreductase gamma subunit: Rmar_2583; 2-oxoglutarate/2-oxoacid ferredoxin oxidoreductase subunit alpha: Rmar_0337; 2-oxoglutarate/2-oxoacid ferredoxin oxidoreductase subunit beta: Rmar_0336.
Step 4: Enzyme N6-(dihydrolipoyl)lysine <=> Enzyme N6-(lipoyl)lysine. Reaction R07618 (Rmar_1972), as in step 6 of module M00009.

Phosphatidylethanolamine (PE) biosynthesis, PA => PS => PE (module M00093, complete in this genome)
Step 1: Phosphatidate <=> CDP-diacylglycerol. CTP + Phosphatidate <=> Diphosphate + CDP-diacylglycerol (R01799, EC 2.7.7.41). Catalysed by phosphatidate cytidylyltransferase: Rmar_0961.
Step 2: CDP-diacylglycerol <=> Phosphatidylserine. CDP-diacylglycerol + L-Serine <=> CMP + Phosphatidylserine (R01800, EC 2.7.8.8). Catalysed by CDP-diacylglycerol---serine O-phosphatidyltransferase: Rmar_1995.
Step 3: Phosphatidylserine <=> Phosphatidylethanolamine. Phosphatidylserine <=> Phosphatidylethanolamine + CO2 (R02055, EC 4.1.1.65). Catalysed by phosphatidylserine decarboxylase: Rmar_1996.
